SRR9275361.asm1 (Gibbons-Lab/2021_microbiome_course_data): Exchange and demand reactions
Organism: an organism or community that the file does not name
233 reactions.

Boundary reactions, cytosol, leaves the system: 2-Octaprenyl-6-hydroxyphenol; P-Cresol; Lipoate (protein bound).
Boundary reactions, extracellular space, both ways: (S)-Propane-1,2-diol; 1,5-Diaminopentane; 2,5-diketo-D-gluconate; 2-Aminoethylphosphonate; N 2 methyl 3 5 dinitrophenyl 4 methyl 3 5 dinitroaniline; 2 methylpropanoic acid; 2-Phosphoglycolate; N N bis 3 5 dinitrotolyl amine; 3 methylbutanoic acid; 3-Oxoadipate; 4-Aminobutanoate; 4-Amino-5-hydroxymethyl-2-methylpyrimidine; 4-Hydroxy-benzyl alcohol; 4-Hydroxybenzoate; Trans 4 Hydroxy L proline; 5'-deoxyribose; L-alanine-L-glutamate; Alpha L Arabinan; L-Cysteate; 3 hydroxy 5Z 8Z tetradecedienic acid; D-Arabitol; L Arabinitol; Acetoacetate; Acetaldehyde; N-Acetyl-D-glucosamine; N-Acetyl-D-mannosamine; N-Acetylneuraminate; R Acetoin; Acetamide; Adenine; 2-Oxoglutarate; Beta-Alanine; Ala L asp L; Ala L glu L; D-Alanine; L-Alanine; N-Acetyl-D-glucosamine(anhydrous)N-Acetylmuramic acid; L-Arabinose; Alpha-L-Arabinan (3 subunits); Arbutin 6-phosphate; Arbutin; L-Arginine; L-Ascorbate; L-Asparagine; Arsenite; L-Aspartate; Beta Alaninamide; Biotin; Benzoate; Benzaldehyde; Benzyl alcohol; Calcium; Cellobiose; Cys Gly; Choline; Chsterol c; N,N'-diacetylchitobiose; Citrate; Chloride; CO2; Carbon monoxide; Coenzyme A; Co2+; Creatine cytosol; L-Carnitine; Creatinine; Cytosine; Copper; L-Cysteine; Decanoate (n-C10:0); Dextrin; 4,5-dihydroxy-2,3-pentanedione; Deoxyribose; 1-deoxy-D-xylulose; Enterochelin; Ethanolamine; Fe2+; Iron (Fe3+); Fe(III)dicitrate; Ferrypyoverdine P putida KT2440 specific; Fe-enterobactin; Folate; D-Fructose; L-fuculose; Sn-Glycero-3-phosphocholine; Sn-Glycero-3-phosphoethanolamine; Glycerophosphoglycerol; Sn-Glycero-3-phospho-1-inositol; Glycerophosphoserine; Beta D-Galactose; D-Galactose; Galactomannan(n=4 repeat units mannose, alpha-1,4 man); Galactomannan(n=6 repeat units mannose, alpha-1,4 man); Galactitol; D-Glucosamine; Glycolaldehyde; D-Glucose; Alpha D-glucose; D-Glucarate; L-Glutamine; L-Glutamate; Beta-1,3/1,4-glucan (Barley, n=4, Glc beta1->3,4 Glc); Beta-1,3/1,4-glucan (Barley, n=6, Glc beta1->3,4 Glc); Glutarate; Gly asn L; Gly asp L; Glycine; Gly glu L; Gly pro L C7H12N2O3; D-Glyceraldehyde; Glycine betaine; Glycerol 3-phosphate; Glycerol; Glycolate; Reduced glutathione; Guanine; Hydrogen; H2O; Hydrogen sulfide; H+; Bicarbonate; Hexanesulfonate; 3-[(3aS,4S,5R,7aS)-5-hydroxy-7a-methyl-1-oxo-octahydro-1H-indene-4-carboxylate; L-Histidine; Hexanoate (n-C6:0); Hypoxanthine; Isobutanol; Isocitrate; L-Isoleucine; Indole 3 acetate; Myo-Inositol; Iron bound extracellular staphyloferrin A; Iron bound extracellular staphyloferrin B; Potassium; Lactose; L-Leucine; Lipoate; Laminaribiose; L-Lysine; D-Malate; L-Malate; Maltose; Maltoheptaose; Maltohexaose; Maltotriose; Maltotetraose; D-Mannose; Mannobiose (beta-1,4); Mannotriose (beta-1,4); Melibiose.
Boundary reactions, extracellular space, both ways: Methanol; Met L ala L C8H16N2O3S; D-Methionine; L-Methionine; L methionine R oxide; L Methionine S oxide; L-methionine-R-sulfoxide; L-Methionine Sulfoxide; Magnesium; S-Methyl-L-methionine; Manganese; D-Mannitol 1-phosphate; D-Mannitol; Molybdate; Methanesulfonate; Nicotinamide; Ammonium; Nitrite; Nitrate; O2; Octanoate (n-C8:0); Ornithine; Oxalate; Phenylacetaldehyde; Phenylethyl alcohol; Phenethylamine; L-Phenylalanine; Protoheme; Phosphate; Propionate (n-C3:0); Propanoyl phosphate; Diphosphate; L-Proline; Proline-histidine-glutamine tripeptide; Putrescine; Pyoverdine P putida specific; Raffinose; Ribitol; D-Ribose; Riboflavin C17H20N4O6; L-Rhamnose; Sulfur; Salmochelin-S4; Salmochelin-S4-Fe-III; D-Sorbitol; Selenate; D-Serine; L-Serine; Serine-glutamine-glycine tripeptide; Shikimate; Selenite; Sulfite; Sulfate; Spermidine; Staphyloferrin A; Staphyloferrin B; Sucrose; L-tartrate; Taurine; Tetrathionate; Thiamin; L-Threonine; 2 4 6 Trinitrotoluene; Trehalose; L-Tryptophan; Thiosulfate; L-Tyrosine; Undecaprenyl diphosphate; Undecaprenyl phosphate; Uracil; Urate; Urea; Uridine; L-Valine; Xanthine; Xylotriose; D-Xylose; Xylan (4 backbone units, 1 glcur side chain); Xylobiose; Zinc.